AGORA2 Staphylococcus caprae C87: Glutamate metabolism
Organism: Staphylococcus caprae C87
11 reactions and 14 genes.

reaction | equation | compartment | EC | gene rule | PMID
1-pyrroline-5-carboxylate dehydrogenase | 1-Pyrroline-5-carboxylate + 2 Water + Nicotinamide adenine dinucleotide => L-glutamate + proton + Nicotinamide adenine dinucleotide - reduced | cytosol | 1.5.1.12 | g.1456.peg.1063 or g.1456.peg.1133 | -
Glutamine Synthetase | ATP + L-glutamate + Ammonium => ADP + L-glutamine + proton + hydrogenphosphate | cytosol | 6.3.1.2 | 435838.3.790_18.peg | -
L-Glutamate:NADP+ oxidoreductase (transaminating) | 2 L-glutamate + Nicotinamide adenine dinucleotide phosphate <=> 2-Oxoglutarate + L-glutamine + proton + Nicotinamide adenine dinucleotide phosphate - reduced | cytosol | 1.4.1.13 | g.1456.peg.559 and g.1456.peg.128 | -
D-alanine transaminase | 2-Oxoglutarate + D-alanine <=> D-Glutamate + Pyruvate | cytosol | 2.6.1.21 | g.1456.peg.443 | -
glutamate racemase | D-Glutamate <=> L-glutamate | cytosol | 5.1.1.3 | 435838.3.648.peg | -
Glutamate Decarboxylase | L-glutamate + proton => 4-Aminobutanoate + Carbon dioxide | cytosol | 4.1.1.15 | g.1456.peg.1275 | -
glutamate dehydrogenase (NAD) | L-glutamate + Water + Nicotinamide adenine dinucleotide => 2-Oxoglutarate + proton + Nicotinamide adenine dinucleotide - reduced + Ammonium | cytosol | 1.4.1.4 | 435838.3.463_6.peg | -
glutamate dehydrogenase (NADP) | L-glutamate + Water + Nicotinamide adenine dinucleotide phosphate <=> 2-Oxoglutarate + proton + Nicotinamide adenine dinucleotide phosphate - reduced + Ammonium | cytosol | 1.4.1.4 | 435838.3.463_2.peg | -
glutamate synthase (NADH2) | 2-Oxoglutarate + L-glutamine + proton + Nicotinamide adenine dinucleotide - reduced => 2 L-glutamate + Nicotinamide adenine dinucleotide | cytosol | 1.4.1.13 | 435838.3.1856_1.peg or 435838.3.1857_2.peg | -
glutamate synthase (NADPH) | 2-Oxoglutarate + L-glutamine + proton + Nicotinamide adenine dinucleotide phosphate - reduced => 2 L-glutamate + Nicotinamide adenine dinucleotide phosphate | cytosol | 1.4.1.13 | 435838.3.peg.1856 or 435838.3.peg.1857 | -
1-pyrroline-5-carboxylate dehydrogenase | L-Glutamate 5-semialdehyde + Water + Nicotinamide adenine dinucleotide => L-glutamate + 2 proton + Nicotinamide adenine dinucleotide - reduced | cytosol | 1.5.1.12 | g.1456.peg.1063 or g.1456.peg.1133 | -

Genes: g.1456.peg.443, 435838.3.790_18.peg, g.1456.peg.1275, 435838.3.463_6.peg, 435838.3.463_2.peg, g.1456.peg.559, g.1456.peg.128, 435838.3.648.peg, 435838.3.1856_1.peg, 435838.3.1857_2.peg, 435838.3.peg.1856, 435838.3.peg.1857, g.1456.peg.1063, g.1456.peg.1133